Path2Models BMID000000141366: Fatty acid elongation
Organism: Staphylococcus saprophyticus subsp. saprophyticus (strain ATCC 15305 / DSM 20229)
13 reactions and 5 genes.
The model assigns no subsystems; reactions are grouped by the KEGG pathway of their KEGG reaction, so a group may be only a fragment of its pathway. Arrows are two-way because the pipeline did not curate directions.

reaction | equation | compartment | EC | gene rule | PMID
MNXR343_i: butanoyl-CoA:acetyl-CoA C-butanoyltransferase | CoA + 3-oxohexanoyl-CoA ⇌ acetyl-CoA(4-) + butanoyl-CoA | intracellular | 2.3.1.155, 2.3.1.16, 2.3.1.9 | SSP_RS01580 [SSP0325] or SSP_RS10725 [SSP2145] or SSP_RS12165 [SSP2423] | -
MNXR344_i: Hexanoyl-CoA:acetyl-CoA C-acyltransferase | CoA + 3-oxooctanoyl-CoA ⇌ acetyl-CoA(4-) + hexanoyl-CoA | intracellular | 2.3.1.155, 2.3.1.16, 2.3.1.9 | SSP_RS12165 [SSP2423] | -
MNXR345_i: Octanoyl-CoA:acetyl-CoA C-acyltransferase | CoA + 3-oxodecanoyl-CoA ⇌ acetyl-CoA(4-) + octanoyl-CoA(4-) | intracellular | 2.3.1.155, 2.3.1.16, 2.3.1.9 | SSP_RS12165 [SSP2423] | -
MNXR346_i: Decanoyl-CoA:acetyl-CoA C-acyltransferase | CoA + 3-oxolauroyl-CoA ⇌ acetyl-CoA(4-) + decanoyl-CoA | intracellular | 2.3.1.155, 2.3.1.16, 2.3.1.9 | SSP_RS12165 [SSP2423] | -
MNXR347_i: Lauroyl-CoA:acetyl-CoA C-acyltransferase | CoA + 3-oxotetradecanoyl-CoA ⇌ acetyl-CoA(4-) + lauroyl-CoA(4-) | intracellular | 2.3.1.155, 2.3.1.16, 2.3.1.9 | SSP_RS12165 [SSP2423] | -
MNXR348_i: myristoyl-CoA:acetylCoA C-myristoyltransferase | CoA + 3-oxopalmitoyl-CoA(4-) ⇌ acetyl-CoA(4-) + myristoyl-CoA(4-) | intracellular | 2.3.1.155, 2.3.1.16, 2.3.1.9 | SSP_RS12165 [SSP2423] | -
MNXR2901_i: (S)-hydroxyhexanoyl-CoA:NAD+ oxidoreductase | H(+) + NADH(2-) + 3-oxohexanoyl-CoA ⇌ (S)-3-hydroxyhexanoyl-CoA + NAD(+) | intracellular | 1.1.1.211, 1.1.1.35 | fadB [SSP2424] | -
MNXR2902_i: (S)-hydroxyoctanoyl-CoA:NAD+ oxidoreductase | H(+) + NADH(2-) + 3-oxooctanoyl-CoA ⇌ (S)-3-hydroxyoctanoyl-CoA + NAD(+) | intracellular | 1.1.1.211, 1.1.1.35 | fadB [SSP2424] | -
MNXR2903_i: (S)-hydroxydecanoyl-CoA:NAD+ oxidoreductase | H(+) + NADH(2-) + 3-oxodecanoyl-CoA ⇌ (S)-3-hydroxydecanoyl-CoA + NAD(+) | intracellular | 1.1.1.211, 1.1.1.35 | fadB [SSP2424] | -
MNXR2904_i: (S)-3-hydroxydodecanoyl-CoA:NAD+ oxidoreductase | H(+) + NADH(2-) + 3-oxolauroyl-CoA ⇌ (S)-3-hydroxylauroyl-CoA + NAD(+) | intracellular | 1.1.1.211, 1.1.1.35 | fadB [SSP2424] | -
MNXR2905_i: (S)-3-Hydroxytetradecanoyl-CoA:NAD+ oxidoreductase | H(+) + NADH(2-) + 3-oxotetradecanoyl-CoA ⇌ (S)-3-hydroxytetradecanoyl-CoA + NAD(+) | intracellular | 1.1.1.211, 1.1.1.35 | fadB [SSP2424] | -
MNXR2906_i: (S)-3-Hydroxyhexadecanoyl-CoA:NAD+ oxidoreductase | H(+) + NADH(2-) + 3-oxopalmitoyl-CoA(4-) ⇌ NAD(+) + (S)-3-hydroxypalmitoyl-CoA | intracellular | 1.1.1.211, 1.1.1.35 | fadB [SSP2424] | -
MNXR1988_i: Palmitoyl-CoA hydrolase | H2O + palmitoyl-CoA ⇌ H(+) + palmitate + CoA | intracellular | 3.1.2.2, 3.1.2.22 | fadD [SSP2426] | -

Genes: SSP_RS01580, SSP_RS10725, SSP_RS12165, fadB, fadD